One subsystem of Gut microbiome atlas model msp_0388, a genome-scale metabolic model of Faecalibacterium prausnitzii 3 (metagenomic species pangenome msp_0388): 6 reactions.
The model file names no subsystems; reactions are grouped by the subsystem or pathway that their identifiers have in BiGG, VMH, KEGG or MetaCyc, so a group may be only a fragment of its pathway.

1. L-Tyrosine:2-oxoglutarate aminotransferase, EC 2.6.1.1, 2.6.1.1, 2.6.1.9, 2.6.1.5, 2.6.1.57, 2.6.1.9
   2-Oxoglutarate + L-Tyrosine <=> L-Glutamate + p-hydroxyphenylpyruvate  (cytosol)

2. O-Succinylbenzoate:CoA ligase (AMP-forming), EC 6.2.1.26
   ATP + CoA + H+ + Succinylbenzoate => PPi + AMP + Succinylbenzoyl-CoA  (cytosol)

3. 2-octaprenyl-6-hydroxyphenol methylase, EC 2.1.1.64
   S-Adenosyl-L-methionine + 2-Octaprenyl-6-hydroxyphenol => S-Adenosyl-homocysteine + H+ + 2-Octaprenyl-6-methoxyphenol  (cytosol)

4. 3-demethylubiquinone-9 3-o-methyltransferase, EC 2.1.1.64
   S-Adenosyl-L-methionine + 2-Octaprenyl-3-methyl-5-hydroxy-6-methoxy-1,4-benzoquinone <=> S-Adenosyl-homocysteine + Ubiquinone-8  (cytosol)

5. S-adenosyl-L-methionine:3-polyprenylcatechol 1-O-methyltransferase, EC 2.1.1.-
   S-Adenosyl-L-methionine + 3-Polyprenylcatechol <=> S-Adenosyl-homocysteine + 2-Polyprenyl-6-methoxyphenol  (cytosol)

6. 2-succinyl-5-enolpyruvyl-6-hydroxy-3-cyclohexene-1-carboxylate, EC 2.2.1.9
   2-Oxoglutarate + H+ + Isochorismate => CO2 + 2-Succinyl-5-enolpyruvyl-6-hydroxy-3-cyclohexene-1-carboxylate  (cytosol)

Subsystem: Ubiquinone and other terpenoid-quinone biosynthesis